Pyrimidine metabolism in Neisseria lactamica
Subsystem of 486.36 (emmamglass/PATHGENN), a genome-scale metabolic model of Neisseria lactamica. It holds 46 reactions and 40 genes.
The model file names no subsystems; reactions are grouped by the subsystem or pathway that their identifiers have in BiGG, VMH, KEGG or MetaCyc, so a group may be only a fragment of its pathway.
Identifiers like tco:Theco_3574 are KEGG genes, often of other species, which seem to stand in for this genome's matching genes.

1. 5'-Nucleotidase (Dcmp) (rxn29952_c), EC 3.1.3.-, 3.1.3.5
   dCMP + H2O => Deoxycytidine + Phosphate  (cytosol)
   Genes: tco:Theco_3574 or bana:BARAN1_0251 or vpn:A21D_00711 or nmd:NMBG2136_1373

2. Deoxycytidine aminohydrolase (rxn01800_c), EC 3.5.4.14, 3.5.4.5
   H2O + H+ + Deoxycytidine <=> NH3 + Deoxyuridine  (cytosol)
   Genes: dau:Daud_2046

3. Cytidine-5'-Monophosphate Phosphohydrolase (rxn32982_c), EC 3.1.3.5, 3.1.3.91
   H2O + CMP => Cytidine + Phosphate  (cytosol)
   Genes: tco:Theco_3574 or bana:BARAN1_0251 or vpn:A21D_00711 or nmd:NMBG2136_1373

4. Cytidine Deaminase (rxn33463_c), EC 3.5.4.5
   H2O + H+ + Cytidine <=> NH3 + Uridine  (cytosol)
   Genes: dau:Daud_2046

5. CARBPSYN-RXN (rxn38060_c), EC 6.3.5.5
   H2CO3 + H2O + 2 ATP + L-Glutamine => Carbamoylphosphate + 2 ADP + Phosphate + L-Glutamate + 2 H+  (cytosol)
   Genes: haxi:HAALTHF_04080n or nmn:NMCC_0373 or nla:NLA_17990

6. ASPCARBTRANS-RXN (rxn35448_c), EC 2.1.3.2
   L-Aspartate + Carbamoylphosphate => N-Carbamoyl-L-aspartate + Phosphate + H+  (cytosol)
   Genes: nla:NLA_0470 or nmc:NMC0098

7. Dihydroorotase (rxn35449_c), EC 3.5.2.3
   H+ + N-Carbamoyl-L-aspartate <=> H2O + S-Dihydroorotate  (cytosol)
   Genes: ncz:NCTC10294_00316

8. (S)-dihydroorotate:quinone oxidoreductase (rxn31423_c), EC 1.3.5.2
   S-Dihydroorotate + Chinone <=> Quinol + Orotate  (cytosol)
   Genes: nla:NLA_1860

9. OPRT (rxn38243_c), EC 2.4.2.10
   Orotidylic acid + PPi + H+ <=> Orotate + PRPP  (cytosol)
   Genes: nmi:NMO_0292

10. UMP diphosphorylase (rxn29942_c), EC 2.4.2.9
   Uracil + PRPP => UMP + PPi + H+  (cytosol)
   Genes: nla:NLA_14560

11. Rxnqt-4150 (rxn31059_c), EC 3.1.3.5
   H2O + UMP => Uridine + Phosphate  (cytosol)
   Genes: tco:Theco_3574 or bana:BARAN1_0251 or vpn:A21D_00711 or nmd:NMBG2136_1373

12. Ump Kinase (rxn32095_c), EC 2.7.4.14, 2.7.4.22, 2.7.4.4
   ATP + H+ + UMP <=> ADP + UDP  (cytosol)
   Genes: nla:NLA_11350 or nsi:A6J88_04300

13. (S)-Dihydroorotate:Nad+ Oxidoreductase (rxn01361_c), EC 1.3.1.14, 1.3.3.2
   NAD + S-Dihydroorotate <=> NADH + H+ + Orotate  (cytosol)
   Genes: metk:FVF72_05515

14. 3-Hydroxypropionate:Nadp+ Oxidoreductase (rxn16149_c), EC 1.1.1.-, 1.1.1.298
   Hydracrylic acid + NADP <=> 3-Oxopropanoate + NADPH + H+  (cytosol)
   Genes: nma:NMA1120

15. 2',3'-Cyclic UMP 3'-nucleotidohydrolase (rxn19341_c), EC 3.1.4.16
   2',3'-Cyclic UMP + H2O <=> 3'-UMP + H+  (cytosol)
   Genes: vpn:A21D_00711

16. 3'-nucleotidase (3'-UMP) (rxn17767_c), EC 3.1.3.6
   H2O + 3'-UMP => Phosphate + Uridine  (cytosol)
   Genes: vpn:A21D_00711

17. 2',3'-Cyclic CMP 3'-nucleotidohydrolase (rxn19340_c), EC 3.1.4.16
   2',3'-Cyclic CMP + H2O <=> 3'-CMP + H+  (cytosol)
   Genes: vpn:A21D_00711

18. 3'-nucleotidase (3'-cMP) (rxn17766_c), EC 3.1.3.6
   H2O + 3'-CMP => Phosphate + Cytidine  (cytosol)
   Genes: vpn:A21D_00711

19. Cytidylate Kinase (rxn27766_c), EC 2.7.4.14, 2.7.4.25
   ATP + CMP + H+ <=> ADP + CDP  (cytosol)
   Genes: nla:NLA_11350

20. 2'-Deoxycytidine diphosphate:oxidized-thioredoxin 2'-oxidoreductase (rxn30430_c), EC 1.17.4.1
   CDP + trdrd <=> dCDP + H2O + trdox  (cytosol)
   Genes: ncz:NCTC10294_00804 or nla:NLA_11270

21. Cytidylate Kinase (rxn28376_c), EC 2.7.4.14, 2.7.4.25
   ATP + H+ + dCMP <=> ADP + dCDP  (cytosol)
   Genes: nla:NLA_11350

22. Dcdp Phosphotransferase (rxn32308_c), EC 2.7.4.6
   ATP + dCDP <=> dCTP + ADP  (cytosol)
   Genes: nla:NLA_11420

23. Dctp Deaminase (rxn32567_c), EC 3.5.4.13
   H2O + H+ + dCTP <=> NH3 + dUTP  (cytosol)
   Genes: nla:NLA_13880

24. Dutp Pyrophosphatase (rxn32257_c), EC 3.6.1.19, 3.6.1.23
   dUTP + H2O => dUMP + PPi + 2 H+  (cytosol)
   Genes: nla:NLA_13460 or ngo:NGO0221 or gct:GC56T3_0826

25. 5'-Nucleotidase (Dump) (rxn29956_c), EC 3.1.3.5
   H2O + dUMP => Deoxyuridine + Phosphate  (cytosol)
   Genes: tco:Theco_3574 or bana:BARAN1_0251 or vpn:A21D_00711 or nmd:NMBG2136_1373

26. ATP:dUMP phosphotransferase (rxn30447_c), EC 2.7.4.4, 2.7.4.9
   ATP + H+ + dUMP <=> ADP + dUDP  (cytosol)
   Genes: nla:NLA_15720

27. 2'-Deoxyuridine 5'-diphosphate:oxidized-thioredoxin (rxn30431_c), EC 1.17.4.1
   UDP + trdrd <=> dUDP + H2O + trdox  (cytosol)
   Genes: ncz:NCTC10294_00804 or nla:NLA_11270

28. Dudp Phosphotransferase (rxn33340_c), EC 2.7.4.6
   ATP + dUDP <=> ADP + dUTP  (cytosol)
   Genes: nla:NLA_11420

29. Thioredoxin Reductase (Nadph) (rxn32758_c), EC 1.6.4.5, 1.8.1.9
   trdox + NADPH + H+ <=> trdrd + NADP  (cytosol)
   Genes: myv:G155_13275 or git:C6V83_10585 or ipo:Ilyop_2474 or nla:NLA_11590 or sali:L593_11230 or hdl:HALDL1_09755

30. 5,10-Methylenetetrahydrofolate:dUMP C-methyltransferase (rxn32556_c), EC 2.1.1.45
   5-10-Methylenetetrahydrofolate + dUMP => dTMP + Dihydrofolate  (cytosol)
   Genes: nla:NLA_5640

31. 5'-nucleotidase (dTMP) (rxn29955_c), EC 3.1.3.35, 3.1.3.5
   dTMP + H2O => Thymidine + Phosphate  (cytosol)
   Genes: tco:Theco_3574 or bana:BARAN1_0251 or vpn:A21D_00711 or nmd:NMBG2136_1373

32. Thymidylate Kinase (rxn33672_c), EC 2.7.4.12, 2.7.4.13, 2.7.4.9
   ATP + H+ + dTMP <=> ADP + dTDP  (cytosol)
   Genes: nla:NLA_15720

33. Dtdp Phosphotransferase (rxn32898_c), EC 2.7.4.6
   dTDP + ATP <=> ADP + TTP  (cytosol)
   Genes: nla:NLA_11420

34. ATP:CDP phosphotransferase (rxn32981_c), EC 2.7.4.6
   ATP + CDP <=> ADP + CTP  (cytosol)
   Genes: nla:NLA_11420

35. CTP aminohydrolase (rxn00407_c), EC 3.5.4.13
   H2O + CTP + H+ <=> NH3 + UTP  (cytosol)
   Genes: nla:NLA_13880

36. CTP synthase (rxn33242_c), EC 6.3.4.2
   UTP + H2O + ATP + L-Glutamine => ADP + Phosphate + L-Glutamate + CTP + 2 H+  (cytosol)
   Genes: hhm:BN341_18130 or nla:NLA_7300

37. Utp:Ammonia Ligase (Adp-Forming) (rxn32058_c), EC 6.3.4.2
   ATP + NH3 + UTP => ADP + Phosphate + CTP + 2 H+  (cytosol)
   Genes: hhm:BN341_18130 or nla:NLA_7300

38. ATP:UDP phosphotransferase (rxn33550_c), EC 2.7.4.6
   ATP + UDP <=> ADP + UTP  (cytosol)
   Genes: nla:NLA_11420

39. Atp:2'-Deoxy-5-Hydroxymethylcytidine-5'-Diphosphate Phosphotransferase (rxn00107_c), EC 2.7.4.6
   2'-Deoxy-5-hydroxymethylcytidine-5'-diphosphate + ATP <=> 2'-Deoxy-5-hydroxymethylcytidine-5'-triphosphate + ADP  (cytosol)
   Genes: nla:NLA_11420

40. 5-Methylcytosine aminohydrolase (rxn01025_c), EC 3.5.4.1
   5-Methylcytosine + H2O + H+ <=> Thymine + NH3  (cytosol)
   Genes: nma:NMA1129

41. 5,6-Dihydrothymine:NAD+ oxidoreductase (rxn01027_c), EC 1.3.1.1
   Dihydrothymine + NAD <=> NADH + H+ + Thymine  (cytosol)
   Genes: cpor:BED41_04860

42. 5,6-Dihydrouracil:NAD+ oxidoreductase (rxn00719_c), EC 1.3.1.1
   Hydrouracil + NAD <=> NADH + H+ + Uracil  (cytosol)
   Genes: cpor:BED41_04860

43. Cytidine-5'-Monophosphate Phosphoribohydrolase (rxn15049_c), EC 3.2.2.10
   H2O + CMP <=> Cytosine + alpha-D-Ribose 5-phosphate  (cytosol)
   Genes: pdag:4362423_00878

44. Cytosine aminohydrolase (rxn00717_c), EC 3.5.4.1
   Cytosine + H2O + H+ => NH3 + Uracil  (cytosol)
   Genes: nma:NMA1129

45. P1,P4-Bis(5'-Uridyl)-Tetraphosphate Uridylohydrolase (rxn00714_c), EC 3.6.1.17
   UppppU + H2O => UTP + H+ + UMP  (cytosol)
   Genes: ttn:TTX_1445

46. ODCase (rxn38244_c), EC 4.1.1.23
   H+ + Orotidylic acid => CO2 + UMP  (cytosol)
   Genes: nfv:FAH67_02420